One subsystem of KBase model GCF_000341345.1, a genome-scale metabolic model of Corynebacterium halotolerans YIM 70093 = DSM 44683: 10 reactions and 10 genes.
The model file names no subsystems; reactions are grouped by the subsystem or pathway that their identifiers have in BiGG, VMH, KEGG or MetaCyc, so a group may be only a fragment of its pathway.

1. (S)-2-Aceto-2-hydroxybutanoate:NADP+ oxidoreductase (isomerizing), EC 1.1.1.86, 5.4.99.3
   2-Aceto-2-hydroxybutanoate <=> (R)-3-Hydroxy-3-methyl-2-oxopentanoate  (cytosol)
   Genes: A605_RS06540

2. (R)-2,3-Dihydroxy-3-methylpentanoate:NADP+ oxidoreductase (isomerizing), EC 1.1.1.86
   NADP + 2,3-Dihydroxy-3-methylvalerate <=> NADPH + H+ + (R)-3-Hydroxy-3-methyl-2-oxopentanoate  (cytosol)
   Genes: A605_RS06540

3. L-Valine:pyruvate aminotransferase, EC 2.6.1.66
   Pyruvate + L-Valine <=> L-Alanine + 3-Methyl-2-oxobutanoate  (cytosol)
   Genes: A605_RS12165

4. acetyl-CoA:3-methyl-2-oxobutanoate C-acetyltransferase (thioester-hydrolysing, carboxymethyl-forming), EC 2.3.3.13, 4.1.3.12
   H2O + Acetyl-CoA + 3-Methyl-2-oxobutanoate => CoA + H+ + 2-Isopropylmalate  (cytosol)
   Genes: A605_RS01570

5. 2-Isopropylmalate hydro-lyase, EC 4.2.1.33
   2-Isopropylmalate <=> H2O + 2-Isopropylmaleate  (cytosol)
   Genes: A605_RS06690 or A605_RS06685 or (A605_RS06685 and A605_RS06690)

6. 3-Isopropylmalate hydro-lyase, EC 4.2.1.33
   3-Isopropylmalate <=> H2O + 2-Isopropylmaleate  (cytosol)
   Genes: A605_RS06690 or A605_RS06685 or (A605_RS06685 and A605_RS06690)

7. 3-Isopropylmalate:NAD+ oxidoreductase, EC 1.1.1.85
   NAD + 3-Isopropylmalate <=> NADH + H+ + 2-isopropyl-3-oxosuccinate  (cytosol)
   Genes: A605_RS06565 and A605_RS00760

8. L-Isoleucine:NAD+ oxidoreductase(deaminating), EC 1.4.1.9
   H2O + NAD + L-Isoleucine <=> NADH + NH3 + H+ + 3MOP  (cytosol)
   Genes: A605_RS14060

9. (R)-2,3-Dihydroxy-3-methylpentanoate hydro-lyase, EC 4.2.1.9
   2,3-Dihydroxy-3-methylvalerate => H2O + 3MOP  (cytosol)
   Genes: A605_RS06515 and A605_RS11905

10. (R)-2,3-Dihydroxy-3-methylbutanoate:NADP+ oxidoreductase (isomerizing), EC 1.1.1.86
   NADP + 2,3-Dihydroxy-isovalerate <=> NADPH + H+ + 2-Oxo-3-hydroxyisovalerate  (cytosol)
   Genes: A605_RS06540

Genes: A605_RS01570, A605_RS06540, A605_RS12165, A605_RS06690, A605_RS06685, A605_RS06565, A605_RS00760, A605_RS14060, A605_RS06515, A605_RS11905

Subsystem: Valine, leucine and isoleucine biosynthesis